Glucosinolate biosynthesis in Corynebacterium pseudotuberculosis (strain FRC41)
Subsystem of Path2Models BMID000000140780, a genome-scale metabolic model of Corynebacterium pseudotuberculosis (strain FRC41). It holds 3 reactions and 3 genes.
The model assigns no subsystems; reactions are grouped by the KEGG pathway of their KEGG reaction, so a group may be only a fragment of its pathway. Arrows are two-way because the pipeline did not curate directions.

1. L-Valine:2-oxoglutarate aminotransferase, EC 2.6.1.42, 2.6.1.6
   3-methyl-2-oxobutanoate + L-glutamate <=> L-valine zwitterion + 2-oxoglutarate  (intracellular)
   Genes: cpfrc_01435 or cpfrc_01929 or MetaCyc_GH5Y_1473_MONOMER

2. L-Isoleucine:2-oxoglutarate aminotransferase, EC 2.6.1.42, 2.6.1.67
   2-oxoglutarate + L-isoleucine zwitterion <=> (S)-3-methyl-2-oxovalerate + L-glutamate  (intracellular)
   Genes: cpfrc_01435 or MetaCyc_GH5Y_1473_MONOMER

3. L-Leucine:2-oxoglutarate aminotransferase, EC 2.6.1.42, 2.6.1.6, 2.6.1.67
   4-methyl-2-oxopentanoate + L-glutamate <=> L-leucine zwitterion + 2-oxoglutarate  (intracellular)
   Genes: cpfrc_01435 or MetaCyc_GH5Y_1473_MONOMER